One subsystem of Path2Models BMID000000140813, a genome-scale metabolic model of Thermotoga thermarum DSM 5069: 19 reactions and 25 genes.
The model assigns no subsystems; reactions are grouped by the KEGG pathway of their KEGG reaction, so a group may be only a fragment of its pathway. Arrows are two-way because the pipeline did not curate directions.

- beta-D-fructofuranose 6-phosphate(2-) <-> alpha-D-glucose 6-phosphate(2-) in the intracellular. alpha-D-Glucose 6-phosphate ketol-isomerase (EC 5.3.1.9), encoded by Theth_0337 or MetaCyc_GHXV_341_MONOMER.
- H(+) + alpha-D-glucose 6-phosphate(2-) + ADP <-> ATP + alpha-D-glucose in the intracellular. ATP:alpha-D-glucose 6-phosphotransferase (EC 2.7.1.1, 2.7.1.2), encoded by Theth_0333 or Theth_0713.
- sucrose + H2O <-> beta-D-fructofuranose + alpha-D-glucose in the intracellular. sucrose alpha-glucohydrolase (EC 3.2.1.20, 3.2.1.21, 3.2.1.22, 3.2.1.26, 3.2.1.48), encoded by Theth_1760.
- H2O + D-glucoside <-> a primary alcohol + alpha-D-glucose in the intracellular. D-Glucoside glucohydrolase (EC 3.2.1.21), encoded by Theth_0138 or Theth_1706.
- maltose + H2O <-> 2 alpha-D-glucose in the intracellular. maltose glucohydrolase (EC 3.2.1.20), encoded by Theth_1760.
- H2O + alpha-D-glucose 6-phosphate(2-) <-> phosphate + alpha-D-glucose in the intracellular. alpha-D-Glucose 6-phosphate phosphohydrolase (EC 3.1.3.9), encoded by Theth_0333 or Theth_0713.
- H(+) + ADP + beta-D-fructofuranose 6-phosphate(2-) <-> beta-D-fructofuranose + ATP in the intracellular. ATP:D-fructose 6-phosphotransferase (EC 2.7.1.1, 2.7.1.4), encoded by Theth_1446.
- alpha-D-glucose 6-phosphate(2-) <-> alpha-D-glucose 1-phosphate(2-) in the intracellular. alpha-D-Glucose 1-phosphate 1,6-phosphomutase (EC 5.4.2.10, 5.4.2.2, 5.4.2.5, 5.4.2.6, 5.4.2.8), encoded by MetaCyc_GHXV_246_MONOMER or MetaCyc_GHXV_1540_MONOMER.
- H(+) + ATP + alpha-D-glucose 1-phosphate(2-) <-> diphosphate(3-) + ADP-D-glucose in the intracellular. ATP:alpha-D-glucose-1-phosphate adenylyltransferase (EC 2.7.7.27), encoded by Theth_1285 or Theth_1286 or MetaCyc_GHXV_1320_MONOMER or MetaCyc_GHXV_1319_MONOMER.
- linear maltodextrin + ADP <-> ADP-D-glucose + linear maltodextrin in the intracellular. ADP-glucose:1,4-alpha-D-glucan 4-alpha-D-glucosyltransferase (EC 2.4.1.21), encoded by Theth_1917.
- linear maltodextrin + alpha-D-glucose 1-phosphate(2-) <-> starch + phosphate in the intracellular. 1,4-alpha-D-Glucan:orthophosphate alpha-D-glucosyltransferase (EC 2.4.1.1), encoded by Theth_0442.
- alpha,alpha-trehalose <-> starch in the intracellular. R09995, encoded by Theth_1308.
- maltose <-> D-glucopyranose + linear maltodextrin in the intracellular. 1,4-alpha-D-Glucan:1,4-alpha-D-glucan 4-alpha-D-glycosyltransferase (EC 2.4.1.25), encoded by Theth_1760.
- H(+) + alpha,alpha-trehalose + ADP <-> D-glucopyranose + ADP-D-glucose in the intracellular. ADP-glucose: D-glucose 1-alpha-D-glucosyltransferase (EC 2.4.1.245), encoded by Theth_1807 or MetaCyc_GHXV_1843_MONOMER.
- beta-D-glucose 1-phosphate(2-) <-> beta-D-glucose 6-phosphate(2-) in the intracellular. beta-D-Glucose 1-phosphate 1,6-phosphomutase (EC 5.4.2.6), encoded by Theth_1551 or MetaCyc_GHXV_1584_MONOMER.
- H2O + UDP-D-glucose(2-) + 2 NAD(+) <-> 3 H(+) + 2 NADH(2-) + UDP-alpha-D-glucuronate(3-) in the intracellular. UDP-glucose:NAD+ 6-oxidoreductase (EC 1.1.1.22), encoded by MetaCyc_GHXV_2041_MONOMER.
- H2O + Cellulose <-> beta-D-glucose + Cellulose in the intracellular. 1,4-beta-D-Glucan glucohydrolase (EC 3.2.1.21), encoded by Theth_0138 or Theth_1706.
- H2O + cellobiose <-> 2 beta-D-glucose in the intracellular. cellobiose glucohydrolase (EC 3.2.1.21), encoded by Theth_0138 or Theth_1706.
- H2O + Cellulose <-> cellobiose + Cellulose in the intracellular. 1,4-(1,3;1,4)-beta-D-Glucan 4-glucanohydrolase (EC 3.2.1.4, 3.2.1.91), encoded by Theth_0079 or Theth_0080 or Theth_0081.

Genes: Theth_0337, MetaCyc_GHXV_341_MONOMER, Theth_0333, Theth_0713, Theth_1446, Theth_0138, Theth_1706, Theth_1760, Theth_0079, Theth_0080, Theth_0081, Theth_1285, Theth_1286, MetaCyc_GHXV_1320_MONOMER, MetaCyc_GHXV_1319_MONOMER, Theth_1551, MetaCyc_GHXV_1584_MONOMER, Theth_0442, Theth_1917, Theth_1308, Theth_1807, MetaCyc_GHXV_1843_MONOMER, MetaCyc_GHXV_2041_MONOMER, MetaCyc_GHXV_246_MONOMER, MetaCyc_GHXV_1540_MONOMER

Subsystem: Starch and sucrose metabolism